P1_G9 (Mvgnu/glyclact): Tyrosine, Tryptophan, and Phenylalanine Metabolism
Organism: an organism or community that the file does not name
24 reactions and 28 genes.
The model file names no subsystems; reactions are grouped by the subsystem or pathway that their identifiers have in BiGG, VMH, KEGG or MetaCyc, so a group may be only a fragment of its pathway.

reaction | equation | compartment | EC | gene rule | PMID
DDPA: 3-deoxy-D-arabino-heptulosonate 7-phosphate synthetase | D-Erythrose 4-phosphate + H2O + Phosphoenolpyruvate => 2-Dehydro-3-deoxy-D-arabino-heptonate 7-phosphate + Phosphate | cytosol | 2.5.1.54 | IAELPNJJ_00080 or IAELPNJJ_00753 or IAELPNJJ_04432 | -
DHQS: 3-dehydroquinate synthase | 2-Dehydro-3-deoxy-D-arabino-heptonate 7-phosphate => 3-Dehydroquinate + Phosphate | cytosol | 4.2.3.4 | IAELPNJJ_01740 | -
DHQTi: 3-dehydroquinate dehydratase, irreversible | 3-Dehydroquinate => 3-Dehydroshikimate + H2O | cytosol | 4.2.1.10 | IAELPNJJ_00069 or IAELPNJJ_03200 or IAELPNJJ_04441 | -
SHK3Dr: Shikimate dehydrogenase | 3-Dehydroshikimate + H+ + Nicotinamide adenine dinucleotide phosphate - reduced <=> Nicotinamide adenine dinucleotide phosphate + Shikimate | cytosol | 1.1.1.25, 1.1.1.282 | IAELPNJJ_00068 or IAELPNJJ_04682 | -
SHKK: Shikimate kinase | ATP + Shikimate => ADP + H+ + Shikimate 5-phosphate | cytosol | 2.7.1.71 | IAELPNJJ_01149 or IAELPNJJ_01739 | -
PSCVT: 3-phosphoshikimate 1-carboxyvinyltransferase | Phosphoenolpyruvate + Shikimate 5-phosphate <=> 5-O-(1-Carboxyvinyl)-3-phosphoshikimate + Phosphate | cytosol | 2.5.1.19 | IAELPNJJ_00547 | -
CHORS: Chorismate synthase | 5-O-(1-Carboxyvinyl)-3-phosphoshikimate => Chorismate + Phosphate | cytosol | 4.2.3.5 | IAELPNJJ_01820 | -
ANS: Anthranilate synthase | Chorismate + L-Glutamine => Anthranilate + L-Glutamate + H+ + Pyruvate | cytosol | 4.1.3.27 | IAELPNJJ_00684 or (IAELPNJJ_02136 and IAELPNJJ_02137) | -
ANPRT: Anthranilate phosphoribosyltransferase | Anthranilate + 5-Phospho-alpha-D-ribose 1-diphosphate => Diphosphate + N-(5-Phospho-D-ribosyl)anthranilate | cytosol | 2.4.2.18 | IAELPNJJ_00684 or IAELPNJJ_02136 | -
PRAIi: Phosphoribosylanthranilate isomerase (irreversible) | N-(5-Phospho-D-ribosyl)anthranilate => 1-(2-Carboxyphenylamino)-1-deoxy-D-ribulose 5-phosphate | cytosol | 5.3.1.24 | IAELPNJJ_02135 | -
IGPS: Indole-3-glycerol-phosphate synthase | 1-(2-Carboxyphenylamino)-1-deoxy-D-ribulose 5-phosphate + H+ => C'-(3-Indolyl)-glycerol 3-phosphate + CO2 + H2O | cytosol | 4.1.1.48 | IAELPNJJ_02135 | -
TRPS1: Tryptophan synthase (indoleglycerol phosphate) | C'-(3-Indolyl)-glycerol 3-phosphate + L-Serine => Glyceraldehyde 3-phosphate + H2O + L-Tryptophan | cytosol | 4.2.1.20 | IAELPNJJ_02134 or (IAELPNJJ_02133 and IAELPNJJ_02134) | -
TRPAS2: Tryptophanase (L-tryptophan) | H2O + L-Tryptophan <=> Indole + Ammonium + Pyruvate | cytosol | 4.1.99.1 | IAELPNJJ_03120 | -
TRPS2: Tryptophan synthase (indole) | Indole + L-Serine => H2O + L-Tryptophan | cytosol | 4.2.1.122, 4.2.1.20 | IAELPNJJ_02134 or (IAELPNJJ_02133 and IAELPNJJ_02134) | -
TRPS3: Tryptophan synthase (indoleglycerol phosphate) | C'-(3-Indolyl)-glycerol 3-phosphate => Glyceraldehyde 3-phosphate + Indole | cytosol | 4.1.2.8, 4.2.1.20 | IAELPNJJ_02134 or (IAELPNJJ_02133 and IAELPNJJ_02134) | -
PHETA1: Phenylalanine transaminase | 2-Oxoglutarate + L-Phenylalanine <=> L-Glutamate + Phenylpyruvate | cytosol | 2.6.1.1, 2.6.1.5, 2.6.1.57, 2.6.1.9 | IAELPNJJ_00527 or IAELPNJJ_00918 or IAELPNJJ_04281 or IAELPNJJ_04548 | -
TYRTA: Tyrosine transaminase | 2-Oxoglutarate + L-Tyrosine <=> 3-(4-Hydroxyphenyl)pyruvate + L-Glutamate | cytosol | 2.6.1.1, 2.6.1.5, 2.6.1.57, 2.6.1.9 | IAELPNJJ_00527 or IAELPNJJ_00918 or IAELPNJJ_04281 or IAELPNJJ_04548 | -
CHORM: Chorismate mutase | Chorismate => Prephenate | cytosol | 5.4.99.5 | IAELPNJJ_04433 or IAELPNJJ_04434 | -
PPND: Prephenate dehydrogenase | Nicotinamide adenine dinucleotide + Prephenate => 3-(4-Hydroxyphenyl)pyruvate + CO2 + Nicotinamide adenine dinucleotide - reduced | cytosol | 1.3.1.12 | IAELPNJJ_04433 | -
PPNDH: Prephenate dehydratase | H+ + Prephenate => CO2 + H2O + Phenylpyruvate | cytosol | 4.2.1.51, 4.2.1.91 | IAELPNJJ_04434 | -
INDPYRD: Indole 3 pyruvate decarboxylase | H+ + Indolepyruvate <=> CO2 + Indole 3 acetaldehyde | cytosol | 4.1.1.43, 4.1.1.74 | IAELPNJJ_01787 | -
QUINDH: Quinate dehydrogenase | Nicotinamide adenine dinucleotide + Quinate => 3-Dehydroquinate + H+ + Nicotinamide adenine dinucleotide - reduced | cytosol | 1.1.1.24, 1.1.1.282 | IAELPNJJ_00068 | -
QUINDHyi: Quinate dehydrogenase (NADP) | Nicotinamide adenine dinucleotide phosphate + Quinate => 3-Dehydroquinate + H+ + Nicotinamide adenine dinucleotide phosphate - reduced | cytosol | - | IAELPNJJ_00068 | -
TYRPpp: Phospho-L-tyrosine phosphatase (periplasmic) | H2O + Phosphotyrosine => Phosphate + L-Tyrosine | periplasm | - | IAELPNJJ_04280 | -

Genes: IAELPNJJ_00684, IAELPNJJ_02136, IAELPNJJ_02137, IAELPNJJ_04433, IAELPNJJ_04434, IAELPNJJ_01820, IAELPNJJ_00080, IAELPNJJ_00753, IAELPNJJ_04432, IAELPNJJ_01740, IAELPNJJ_00069, IAELPNJJ_03200, IAELPNJJ_04441, IAELPNJJ_02135, IAELPNJJ_01787, IAELPNJJ_00527, IAELPNJJ_00918, IAELPNJJ_04281, IAELPNJJ_04548, IAELPNJJ_00547, IAELPNJJ_00068, IAELPNJJ_04682, IAELPNJJ_01149, IAELPNJJ_01739, IAELPNJJ_03120, IAELPNJJ_02134, IAELPNJJ_02133, IAELPNJJ_04280